One subsystem of AGORA2 Salmonella enterica subsp enterica serovar Montevideo str CT 02035318, a genome-scale metabolic model of Salmonella enterica subsp enterica serovar Montevideo str CT 02035318, version 2.01: 189 reactions and 27 genes (part 1 of 2).

- 14-methyl-hexa-decanoyl-ACP + CoA <=> acyl carrier protein + fa12coa,Anteiso-C17:0 CoA Anteisoheptadecanoyl-CoA in the cytosol. 14-methyl-hexa-decanoyl-ACP[acyl-carrier-protein] transferase (EC 2.3.1.180), encoded by SEEM5318_RS12070.
- 2-methylbutanoyl-CoA(4-) + acyl carrier protein <=> 2-methylbutanoyl-ACP,2-methylbutyryl-ACP + CoA in the cytosol. 2-methylbutanoyl-CoA[acyl-carrier-protein] transferase (EC 2.3.1.180), encoded by SEEM5318_RS12070.
- 12-methyl-tetra-decanoyl-ACP + CoA <=> acyl carrier protein + fa4coa,Anteiso-C15:0 CoA Anteisopentadecanoyl-CoA in the cytosol. 12-methyl-tetra-decanoyl-ACP[acyl-carrier-protein] transferase (EC 2.3.1.180), encoded by SEEM5318_RS12070.
- acyl carrier protein + isobutyryl-CoA(4-) <=> 2-methylpropionyl-ACP,isobutyryl-ACP + CoA in the cytosol. 2-methylpropionyl-CoA[acyl-carrier-protein] transferase (EC 2.3.1.180), encoded by SEEM5318_RS12070.
- 14-methyl-pentadecanoyl-ACP + CoA <=> acyl carrier protein + fa6coa,Iso-C16:0 CoA Isohexadecanoyl-CoA in the cytosol. 14-methyl-pentadecanoyl-ACP[acyl-carrier-protein] transferase (EC 2.3.1.180), encoded by SEEM5318_RS12070.
- 15-methyl-hexa-decanoyl-ACP + CoA <=> acyl carrier protein + fa11coa, Iso-C17:0 CoA Isoheptadecanoyl-CoA in the cytosol. 15-methyl-hexa-decanoyl-ACP[acyl-carrier-protein] transferase (EC 2.3.1.180), encoded by SEEM5318_RS12070.
- 13-methyl-tetra-decanoyl-ACP + CoA <=> acyl carrier protein + fa3coa,Iso-C15:0 CoA Isopentadecanoyl-CoA in the cytosol. 13-methyl-tetra-decanoyl-ACP[acyl-carrier-protein] transferase (EC 2.3.1.180), encoded by SEEM5318_RS12070.
- 12-methyl-tridecanoyl-ACP + CoA <=> acyl carrier protein + fa1coa,Iso-C14:0 CoA Isotetradecanoyl-CoA in the cytosol. 12-methyl-tridecanoyl-ACP[acyl-carrier-protein] transferase (EC 2.3.1.180), encoded by SEEM5318_RS12070.
- acyl carrier protein + Isovaleryl-CoA <=> 3-methylbutanoyl-ACP,isovaleryl-ACP + CoA in the cytosol. 3-methylbutanoyl-CoA[acyl-carrier-protein] transferase (EC 2.3.1.180), encoded by SEEM5318_RS12070.
- CoA + Palmitoyl-ACP (n-C16:0ACP) <=> acyl carrier protein + Palmitoyl-CoA (n-C16:0CoA) in the cytosol. hexadecanoyl-ACP[acyl-carrier-protein] transferase (EC 2.3.1.180), encoded by SEEM5318_RS12070.
- CoA + Octadecanoyl-ACP (n-C18:0ACP) <=> acyl carrier protein + Stearoyl-CoA (n-C18:0CoA) in the cytosol. stearyl-ACP[acyl-carrier-protein] transferase (EC 2.3.1.180), encoded by SEEM5318_RS12070.
- CoA + Myristoyl-ACP (n-C14:0ACP) <=> acyl carrier protein + Tetradecanoyl-CoA (n-C14:0CoA) in the cytosol. tetradecanoyl-ACP[acyl-carrier-protein] transferase (EC 2.3.1.180), encoded by SEEM5318_RS12070.
- 1-tetradecanoyl-sn-glycerol 3-phosphate + Tetradecanoyl-CoA (n-C14:0CoA) => CoA + 1,2-ditetradecanoyl-sn-glycerol 3-phosphate in the cytosol. myristoyl-1-acylglycerol-3-phosphate O-acyltransferase (EC 2.3.1.51), encoded by SEEM5318_RS13865.
- CTP + H+ + 1,2-ditetradecanoyl-sn-glycerol 3-phosphate => CDP-1,2-ditetradecanoylglycerol + Diphosphate in the cytosol. CDP-diacylglycerol synthetase (n-C14:0) (EC 2.7.7.41), encoded by SEEM5318_RS10825.
- CDP-1,2-ditetradecanoylglycerol + H2O => CMP + 2 H+ + 1,2-ditetradecanoyl-sn-glycerol 3-phosphate in the cytosol. CDP-Diacylglycerol pyrophostatase (n-C14:0) (EC 3.6.1.26), encoded by SEEM5318_RS09635 or SEEM5318_RS22945.
- CDP-1,2-ditetradecanoylglycerol + Glycerol 3-phosphate => CMP + H+ + Phosphatidylglycerophosphate (ditetradecanoyl, n-C14:0) in the cytosol. Phosphatidylglycerol synthase (n-C14:0) (EC 2.7.8.5), encoded by SEEM5318_RS04025.
- H2O + Phosphatidylglycerophosphate (ditetradecanoyl, n-C14:0) => Phosphatidylglycerol (ditetradecanoyl, n-C14:0) + phosphate in the cytosol. phosphatidylglycerol phosphate phosphatase (n-C14:0) (EC 3.1.3.27), encoded by SEEM5318_RS00945 or SEEM5318_RS15695.
- 2 Phosphatidylglycerol (ditetradecanoyl, n-C14:0) <=> cardiolipin (tetratetradecanoyl, n-C14:0) + Glycerol in the cytosol. myristoyl-cardiolipin synthase (EC 2.7.8.-), encoded by SEEM5318_RS15550 or SEEM5318_RS05275.
- 2 Phosphatidylglycerol (dihexadecanoyl, n-C16:0) <=> cardiolipin (tetrahexadecanoyl, n-C16:0) + Glycerol in the cytosol. palmitoyl-cardiolipin synthase (EC 2.7.8.-), encoded by SEEM5318_RS15550 or SEEM5318_RS05275.
- 2 Phosphatidylglycerol (dioctadecanoyl, n-C18:0) <=> cardiolipin (tetraoctadecanoyl, n-C18:0) + Glycerol in the cytosol. stearoyl-cardiolipin synthase (EC 2.7.8.-), encoded by SEEM5318_RS05275 or SEEM5318_RS15550.
- 2 Phosphatidylglycerol (12-methyl-tetradecanoyl, anteiso-C15) <=> cardiolipin (12-methyl-tetradecanoyl, anteiso-C15) + Glycerol in the cytosol. anteisopentadecanoyl-cardiolipin synthase (EC 2.7.8.-), encoded by SEEM5318_RS05275 or SEEM5318_RS15550.
- 2 Phosphatidylglycerol (14-methyl-hexadecanoyl, anteiso-C17) <=> cardiolipin (14-methyl-hexadecanoyl, anteiso-C17) + Glycerol in the cytosol. anteisoheptadecanoyl-cardiolipin synthase (EC 2.7.8.-), encoded by SEEM5318_RS15550 or SEEM5318_RS05275.
- 2 Phosphatidylglycerol (12-methyltridecanoyl, iso-C14) <=> cardiolipin (12-methyl-tridecanoyl, iso-C14) + Glycerol in the cytosol. isotetradecanoyl-cardiolipin synthase (EC 2.7.8.-), encoded by SEEM5318_RS05275 or SEEM5318_RS15550.
- 2 Phosphatidylglycerol (13-methyltetradecanoyl, iso-C15) <=> cardiolipin (13-methyl-tetradecanoyl, iso-C15) + Glycerol in the cytosol. isopentadecanoyl-cardiolipin synthase (EC 2.7.8.-), encoded by SEEM5318_RS15550 or SEEM5318_RS05275.
- 2 Phosphatidylglycerol (14-methylpentadecanoyl, iso-C16) <=> cardiolipin (14-methyl-pentadecanoyl, iso-C16) + Glycerol in the cytosol. isohexadecanoyl-cardiolipin synthase (EC 2.7.8.-), encoded by SEEM5318_RS15550 or SEEM5318_RS05275.
- 2 Phosphatidylglycerol (15-methyl-hexadecanoyl, iso-C17) <=> cardiolipin (15-methyl-hexadecanoyl, iso-C17) + Glycerol in the cytosol. isoheptadecanoyl-cardiolipin synthase (EC 2.7.8.-), encoded by SEEM5318_RS15550 or SEEM5318_RS05275.
- Glycerol + NAD+ => glycerone + H+ + NADH in the cytosol. Glycerol dehydrogenase (EC 1.1.1.6), encoded by SEEM5318_RS09425 or SEEM5318_RS01825 or SEEM5318_RS07620.
- ATP + Glycerol => ADP + Glycerol 3-phosphate + H+ in the cytosol. Glycerol Kinase (EC 2.7.1.30), encoded by SEEM5318_RS09530.
- Dodecanoyl-ACP (n-C12:0ACP) + Glycerol 3-phosphate => 1-acyl-sn-glycerol 3-phosphate(2-) + acyl carrier protein in the cytosol. glycerol-3-phosphate acyltransferase (C12:0) (EC 2.3.1.15), encoded by SEEM5318_RS17145 or (SEEM5318_RS12060 and SEEM5318_RS13695).
- 1-acyl-sn-glycerol 3-phosphate(2-) + Dodecanoyl-ACP (n-C12:0ACP) => acyl carrier protein + 1,2-didodecanoyl-sn-glycerol 3-phosphate in the cytosol. 1-tetradecanoyl-sn-glycerol 3-phosphate O-acyltransferase (n-C12:0) (EC 2.3.1.51), encoded by SEEM5318_RS13865.
- CTP + H+ + 1,2-didodecanoyl-sn-glycerol 3-phosphate => CDP-1,2-didodecanoylglycerol + Diphosphate in the cytosol. CDP-diacylglycerol synthetase (n-C12:0) (EC 2.7.7.41), encoded by SEEM5318_RS10825.
- CDP-1,2-didodecanoylglycerol + H2O => CMP + 2 H+ + 1,2-didodecanoyl-sn-glycerol 3-phosphate in the cytosol. CDP-Diacylglycerol pyrophostatase (n-C12:0) (EC 3.6.1.26), encoded by SEEM5318_RS09635 or SEEM5318_RS22945.
- CDP-1,2-didodecanoylglycerol + Glycerol 3-phosphate => CMP + H+ + Phosphatidylglycerophosphate (didodecanoyl, n-C12:0) in the cytosol. Phosphatidylglycerol synthase (n-C12:0) (EC 2.7.8.5), encoded by SEEM5318_RS04025.
- H2O + Phosphatidylglycerophosphate (didodecanoyl, n-C12:0) => Phosphatidylglycerol (didodecanoyl, n-C12:0) + phosphate in the cytosol. phosphatidylglycerol phosphate phosphatase (n-C14:0) (EC 3.1.3.27), encoded by SEEM5318_RS00945 or SEEM5318_RS15695.
- CDP-1,2-didodecanoylglycerol + L-serine => CMP + H+ + phosphatidylserine (didodecanoyl, n-C12:0) in the cytosol. Phosphatidylserine syntase (n-C12:0) (EC 2.7.8.8), encoded by SEEM5318_RS05575.
- H+ + phosphatidylserine (didodecanoyl, n-C12:0) => CO2 + phosphatidylethanolamine (didodecanoyl, n-C12:0) in the cytosol. Phosphatidylserine decarboxylase (n-C12:0) (EC 4.1.1.65), encoded by SEEM5318_RS17775.
- 1-acyl-sn-glycerol 3-phosphate(2-) + H2O => laurate + Glycerol 3-phosphate + H+ in the cytosol. Lysophospholipase L1 (2-acylglycerophosphotidate, n-C12:0) (EC 3.1.1.5), encoded by SEEM5318_RS19500.
- Glycerol 3-phosphate + Myristoyl-ACP (n-C14:0ACP) => 1-tetradecanoyl-sn-glycerol 3-phosphate + acyl carrier protein in the cytosol. glycerol-3-phosphate acyltransferase (C14:0) (EC 2.3.1.15), encoded by SEEM5318_RS17145 or (SEEM5318_RS13695 and SEEM5318_RS12060).
- 1-tetradecanoyl-sn-glycerol 3-phosphate + Myristoyl-ACP (n-C14:0ACP) => acyl carrier protein + 1,2-ditetradecanoyl-sn-glycerol 3-phosphate in the cytosol. 1-tetradecanoyl-sn-glycerol 3-phosphate O-acyltransferase (n-C14:0) (EC 2.3.1.51), encoded by SEEM5318_RS13865.
- 1-tetradecanoyl-sn-glycerol 3-phosphate + H2O => Glycerol 3-phosphate + H+ + tetradecanoate (n-C14:0) in the cytosol. Lysophospholipase L1 (2-acylglycerophosphotidate, n-C14:0) (EC 3.1.1.5), encoded by SEEM5318_RS19500.
- Glycerol 3-phosphate + cis-tetradec-7-enoyl-[acyl-carrier protein] (n-C14:1) => 1-tetradec-7-enoyl-sn-glycerol 3-phosphate + acyl carrier protein in the cytosol. glycerol-3-phosphate acyltransferase (C14:1) (EC 2.3.1.15), encoded by SEEM5318_RS17145 or (SEEM5318_RS12060 and SEEM5318_RS13695).
- 1-tetradec-7-enoyl-sn-glycerol 3-phosphate + cis-tetradec-7-enoyl-[acyl-carrier protein] (n-C14:1) => acyl carrier protein + 1,2-ditetradec-7-enoyl-sn-glycerol 3-phosphate in the cytosol. 1-tetradec-7-enoyl-sn-glycerol 3-phosphate O-acyltransferase (n-C14:1) (EC 2.3.1.51), encoded by SEEM5318_RS13865.
- CTP + H+ + 1,2-ditetradec-7-enoyl-sn-glycerol 3-phosphate => CDP-1,2-ditetradec-7-enoylglycerol + Diphosphate in the cytosol. CDP-diacylglycerol synthetase (n-C14:1) (EC 2.7.7.41), encoded by SEEM5318_RS10825.
- CDP-1,2-ditetradec-7-enoylglycerol + H2O => CMP + 2 H+ + 1,2-ditetradec-7-enoyl-sn-glycerol 3-phosphate in the cytosol. CDP-Diacylglycerol pyrophostatase (n-C14:1) (EC 3.6.1.26), encoded by SEEM5318_RS22945 or SEEM5318_RS09635.
- CDP-1,2-ditetradec-7-enoylglycerol + Glycerol 3-phosphate => CMP + H+ + Phosphatidylglycerophosphate (ditetradec-7-enoyl, n-C14:1) in the cytosol. Phosphatidylglycerol synthase (n-C14:1) (EC 2.7.8.5), encoded by SEEM5318_RS04025.
- H2O + Phosphatidylglycerophosphate (ditetradec-7-enoyl, n-C14:1) => Phosphatidylglycerol (ditetradec-7-enoyl, n-C14:1) + phosphate in the cytosol. phosphatidylglycerol phosphate phosphatase (n-C14:1) (EC 3.1.3.27), encoded by SEEM5318_RS00945 or SEEM5318_RS15695.
- CDP-1,2-ditetradec-7-enoylglycerol + L-serine => CMP + H+ + phosphatidylserine (ditetradec-7-enoyl, n-C14:1) in the cytosol. Phosphatidylserine syntase (n-C14:1) (EC 2.7.8.8), encoded by SEEM5318_RS05575.
- H+ + phosphatidylserine (ditetradec-7-enoyl, n-C14:1) => CO2 + phosphatidylethanolamine (ditetradec-7-enoyl, n-C14:1) in the cytosol. Phosphatidylserine decarboxylase (n-C14:1) (EC 4.1.1.65), encoded by SEEM5318_RS17775.
- 1-tetradec-7-enoyl-sn-glycerol 3-phosphate + H2O => Glycerol 3-phosphate + H+ + tetradecenoate (n-C14:1) in the cytosol. Lysophospholipase L1 (2-acylglycerophosphotidate, n-C14:1) (EC 3.1.1.5), encoded by SEEM5318_RS19500.
- Glycerol 3-phosphate + Palmitoyl-ACP (n-C16:0ACP) => 1-hexadecanoyl-sn-glycerol 3-phosphate + acyl carrier protein in the cytosol. glycerol-3-phosphate acyltransferase (C16:0) (EC 2.3.1.15), encoded by SEEM5318_RS17145 or (SEEM5318_RS13695 and SEEM5318_RS12060).
- 1-hexadecanoyl-sn-glycerol 3-phosphate + Palmitoyl-CoA (n-C16:0CoA) => CoA + 1,2-dihexadecanoyl-sn-glycerol 3-phosphate in the cytosol. palmitoyl-1-acylglycerol-3-phosphate O-acyltransferase (EC 2.3.1.51), encoded by SEEM5318_RS13865.
- CTP + H+ + 1,2-dihexadecanoyl-sn-glycerol 3-phosphate => CDP-1,2-dihexadecanoylglycerol + Diphosphate in the cytosol. CDP-diacylglycerol synthetase (n-C16:0) (EC 2.7.7.41), encoded by SEEM5318_RS10825.
- CDP-1,2-dihexadecanoylglycerol + H2O => CMP + 2 H+ + 1,2-dihexadecanoyl-sn-glycerol 3-phosphate in the cytosol. CDP-Diacylglycerol pyrophostatase (n-C16:0) (EC 3.6.1.26), encoded by SEEM5318_RS22945 or SEEM5318_RS09635.
- CDP-1,2-dihexadecanoylglycerol + Glycerol 3-phosphate => CMP + H+ + Phosphatidylglycerophosphate (dihexadecanoyl, n-C16:0) in the cytosol. Phosphatidylglycerol synthase (n-C16:0) (EC 2.7.8.5), encoded by SEEM5318_RS04025.
- H2O + Phosphatidylglycerophosphate (dihexadecanoyl, n-C16:0) => Phosphatidylglycerol (dihexadecanoyl, n-C16:0) + phosphate in the cytosol. phosphatidylglycerol phosphate phosphatase (n-C16:0) (EC 3.1.3.27), encoded by SEEM5318_RS00945 or SEEM5318_RS15695.
- CDP-1,2-dihexadecanoylglycerol + L-serine => CMP + H+ + phosphatidylserine (dihexadecanoyl, n-C16:0) in the cytosol. Phosphatidylserine syntase (n-C16:0) (EC 2.7.8.8), encoded by SEEM5318_RS05575.
- H+ + phosphatidylserine (dihexadecanoyl, n-C16:0) => CO2 + phosphatidylethanolamine (dihexadecanoyl, n-C16:0) in the cytosol. Phosphatidylserine decarboxylase (n-C16:0) (EC 4.1.1.65), encoded by SEEM5318_RS17775.
- 1-hexadecanoyl-sn-glycerol 3-phosphate + Palmitoyl-ACP (n-C16:0ACP) => acyl carrier protein + 1,2-dihexadecanoyl-sn-glycerol 3-phosphate in the cytosol. 1-hexadecanoyl-sn-glycerol 3-phosphate O-acyltransferase (n-C16:0) (EC 2.3.1.51), encoded by SEEM5318_RS13865.
- 1-hexadecanoyl-sn-glycerol 3-phosphate + H2O => Glycerol 3-phosphate + H+ + Hexadecanoate (n-C16:0) in the cytosol. Lysophospholipase L1 (2-acylglycerophosphotidate, n-C16:0) (EC 3.1.1.5), encoded by SEEM5318_RS19500.
- Glycerol 3-phosphate + cis-hexadec-9-enoyl-[acyl-carrier protein] (n-C16:1) => 1-hexadec-9-enoyl-sn-glycerol 3-phosphate + acyl carrier protein in the cytosol. glycerol-3-phosphate acyltransferase (C16:1) (EC 2.3.1.15), encoded by SEEM5318_RS17145 or (SEEM5318_RS13695 and SEEM5318_RS12060).
- 1-hexadec-9-enoyl-sn-glycerol 3-phosphate + cis-hexadec-9-enoyl-[acyl-carrier protein] (n-C16:1) => acyl carrier protein + 1,2-dihexadec-9-enoyl-sn-glycerol 3-phosphate in the cytosol. 1-hexadec-7-enoyl-sn-glycerol 3-phosphate O-acyltransferase (n-C16:1) (EC 2.3.1.51), encoded by SEEM5318_RS13865.
- CTP + H+ + 1,2-dihexadec-9-enoyl-sn-glycerol 3-phosphate => CDP-1,2-dihexadec-9-enoylglycerol + Diphosphate in the cytosol. CDP-diacylglycerol synthetase (n-C16:1) (EC 2.7.7.41), encoded by SEEM5318_RS10825.
- CDP-1,2-dihexadec-9-enoylglycerol + H2O => CMP + 2 H+ + 1,2-dihexadec-9-enoyl-sn-glycerol 3-phosphate in the cytosol. CDP-Diacylglycerol pyrophostatase (n-C16:1) (EC 3.6.1.26), encoded by SEEM5318_RS09635 or SEEM5318_RS22945.
- CDP-1,2-dihexadec-9-enoylglycerol + Glycerol 3-phosphate => CMP + H+ + Phosphatidylglycerophosphate (dihexadec-9-enoyl, n-C16:1) in the cytosol. Phosphatidylglycerol synthase (n-C16:1) (EC 2.7.8.5), encoded by SEEM5318_RS04025.
- H2O + Phosphatidylglycerophosphate (dihexadec-9-enoyl, n-C16:1) => Phosphatidylglycerol (dihexadec-9-enoyl, n-C16:1) + phosphate in the cytosol. phosphatidylglycerol phosphate phosphatase (n-C16:1) (EC 3.1.3.27), encoded by SEEM5318_RS00945 or SEEM5318_RS15695.
- CDP-1,2-dihexadec-9-enoylglycerol + L-serine => CMP + H+ + phosphatidylserine (dihexadec-9-enoyl, n-C16:1) in the cytosol. Phosphatidylserine syntase (n-C16:1) (EC 2.7.8.8), encoded by SEEM5318_RS05575.
- H+ + phosphatidylserine (dihexadec-9-enoyl, n-C16:1) => CO2 + phosphatidylethanolamine (dihexadec-9enoyl, n-C16:1) in the cytosol. Phosphatidylserine decarboxylase (n-C16:1) (EC 4.1.1.65), encoded by SEEM5318_RS17775.
- 1-hexadec-9-enoyl-sn-glycerol 3-phosphate + H2O => Glycerol 3-phosphate + H+ + Hexadecenoate (n-C16:1) in the cytosol. Lysophospholipase L1 (2-acylglycerophosphotidate, n-C16:1) (EC 3.1.1.5), encoded by SEEM5318_RS19500.
- Glycerol 3-phosphate + Octadecanoyl-ACP (n-C18:0ACP) => 1-octadecanoyl-sn-glycerol 3-phosphate + acyl carrier protein in the cytosol. glycerol-3-phosphate acyltransferase (C18:0) (EC 2.3.1.15), encoded by SEEM5318_RS17145 or (SEEM5318_RS13695 and SEEM5318_RS12060).
- 1-octadecanoyl-sn-glycerol 3-phosphate + Stearoyl-CoA (n-C18:0CoA) => CoA + 1,2-dioctadecanoyl-sn-glycerol 3-phosphate in the cytosol. stearoyl-1-acylglycerol-3-phosphate O-acyltransferase (EC 2.3.1.51), encoded by SEEM5318_RS13865.
- CTP + H+ + 1,2-dioctadecanoyl-sn-glycerol 3-phosphate => CDP-1,2-dioctadecanoylglycerol + Diphosphate in the cytosol. CDP-diacylglycerol synthetase (n-C18:0) (EC 2.7.7.41), encoded by SEEM5318_RS10825.
- CDP-1,2-dioctadecanoylglycerol + H2O => CMP + 2 H+ + 1,2-dioctadecanoyl-sn-glycerol 3-phosphate in the cytosol. CDP-Diacylglycerol pyrophostatase (n-C18:0) (EC 3.6.1.26), encoded by SEEM5318_RS22945 or SEEM5318_RS09635.
- CDP-1,2-dioctadecanoylglycerol + Glycerol 3-phosphate => CMP + H+ + Phosphatidylglycerophosphate (dioctadecanoyl, n-C18:0) in the cytosol. Phosphatidylglycerol synthase (n-C18:0) (EC 2.7.8.5), encoded by SEEM5318_RS04025.
- H2O + Phosphatidylglycerophosphate (dioctadecanoyl, n-C18:0) => Phosphatidylglycerol (dioctadecanoyl, n-C18:0) + phosphate in the cytosol. phosphatidylglycerol phosphate phosphatase (n-C18:0) (EC 3.1.3.27), encoded by SEEM5318_RS00945 or SEEM5318_RS15695.
- CDP-1,2-dioctadecanoylglycerol + L-serine => CMP + H+ + phosphatidylserine (dioctadecanoyl, n-C18:0) in the cytosol. Phosphatidylserine syntase (n-C18:0) (EC 2.7.8.8), encoded by SEEM5318_RS05575.
- H+ + phosphatidylserine (dioctadecanoyl, n-C18:0) => CO2 + phosphatidylethanolamine (dioctadecanoyl, n-C18:0) in the cytosol. Phosphatidylserine decarboxylase (n-C18:0) (EC 4.1.1.65), encoded by SEEM5318_RS17775.
- 1-octadecanoyl-sn-glycerol 3-phosphate + Octadecanoyl-ACP (n-C18:0ACP) => acyl carrier protein + 1,2-dioctadecanoyl-sn-glycerol 3-phosphate in the cytosol. 1-octadecanoyl-sn-glycerol 3-phosphate O-acyltransferase (n-C18:0) (EC 2.3.1.51), encoded by SEEM5318_RS13865.
- 1-octadecanoyl-sn-glycerol 3-phosphate + H2O => Glycerol 3-phosphate + H+ + octadecanoate (n-C18:0) in the cytosol. Lysophospholipase L1 (2-acylglycerophosphotidate, n-C18:0) (EC 3.1.1.5), encoded by SEEM5318_RS19500.
- Glycerol 3-phosphate + cis-octadec-11-enoyl-[acyl-carrier protein] (n-C18:1) => 1-octadec-11-enoyl-sn-glycerol 3-phosphate + acyl carrier protein in the cytosol. glycerol-3-phosphate acyltransferase (C18:1) (EC 2.3.1.15), encoded by SEEM5318_RS17145 or (SEEM5318_RS12060 and SEEM5318_RS13695).
- 1-octadec-11-enoyl-sn-glycerol 3-phosphate + cis-octadec-11-enoyl-[acyl-carrier protein] (n-C18:1) => acyl carrier protein + 1,2-dioctadec-11-enoyl-sn-glycerol 3-phosphate in the cytosol. 1-octadec-7-enoyl-sn-glycerol 3-phosphate O-acyltransferase (n-C18:1) (EC 2.3.1.51), encoded by SEEM5318_RS13865.
- CTP + H+ + 1,2-dioctadec-11-enoyl-sn-glycerol 3-phosphate => CDP-1,2-dioctadec-11-enoylglycerol + Diphosphate in the cytosol. CDP-diacylglycerol synthetase (n-C18:1) (EC 2.7.7.41), encoded by SEEM5318_RS10825.
- CDP-1,2-dioctadec-11-enoylglycerol + H2O => CMP + 2 H+ + 1,2-dioctadec-11-enoyl-sn-glycerol 3-phosphate in the cytosol. CDP-Diacylglycerol pyrophostatase (n-C18:1) (EC 3.6.1.26), encoded by SEEM5318_RS09635 or SEEM5318_RS22945.
- CDP-1,2-dioctadec-11-enoylglycerol + Glycerol 3-phosphate => CMP + H+ + Phosphatidylglycerophosphate (dioctadec-11-enoyl, n-C18:1) in the cytosol. Phosphatidylglycerol synthase (n-C18:1) (EC 2.7.8.5), encoded by SEEM5318_RS04025.
- H2O + Phosphatidylglycerophosphate (dioctadec-11-enoyl, n-C18:1) => Phosphatidylglycerol (dioctadec-11-enoyl, n-C18:1) + phosphate in the cytosol. phosphatidylglycerol phosphate phosphatase (n-C18:1) (EC 3.1.3.27), encoded by SEEM5318_RS00945 or SEEM5318_RS15695.
- CDP-1,2-dioctadec-11-enoylglycerol + L-serine => CMP + H+ + phosphatidylserine (dioctadec-11-enoyl, n-C18:1) in the cytosol. Phosphatidylserine syntase (n-C18:1) (EC 2.7.8.8), encoded by SEEM5318_RS05575.
- H+ + phosphatidylserine (dioctadec-11-enoyl, n-C18:1) => CO2 + phosphatidylethanolamine (dioctadec-11-enoyl, n-C18:1) in the cytosol. Phosphatidylserine decarboxylase (n-C18:1) (EC 4.1.1.65), encoded by SEEM5318_RS17775.
- 1-octadec-11-enoyl-sn-glycerol 3-phosphate + H2O => Glycerol 3-phosphate + H+ + octadecenoate (n-C18:1) in the cytosol. Lysophospholipase L1 (2-acylglycerophosphotidate, n-C18:1) (EC 3.1.1.5), encoded by SEEM5318_RS19500.
- fa4coa,Anteiso-C15:0 CoA Anteisopentadecanoyl-CoA + Glycerol 3-phosphate + H+ => 1-anteisopentadecanoyl-sn-glycerol 3-phosphate (12-methyl-tetradecanoyl, anteiso-C15) + CoA in the cytosol. anteisopentadecanoyl-glycerol-3-phosphate O-acyltransferase (EC 2.3.1.15), encoded by SEEM5318_RS17145 or (SEEM5318_RS12060 and SEEM5318_RS13695).
- 1-anteisopentadecanoyl-sn-glycerol 3-phosphate (12-methyl-tetradecanoyl, anteiso-C15) + fa4coa,Anteiso-C15:0 CoA Anteisopentadecanoyl-CoA => CoA + H+ + 1,2-dianteisopentadecanoyl-sn-glycerol 3-phosphate (12-methyl-tetradecanoyl, anteiso-C15) in the cytosol. anteisopentadecanoyl-1-acylglycerol-3-phosphate O-acyltransferase (EC 2.3.1.51), encoded by SEEM5318_RS13865.
- CTP + H+ + 1,2-dianteisopentadecanoyl-sn-glycerol 3-phosphate (12-methyl-tetradecanoyl, anteiso-C15) => CDP-1,2-dianteisopentadecanoylglycerol (12-methyl-tetradecanoyl, anteiso-C15) + Diphosphate in the cytosol. anteisopentadecanoyl-phosphatidate cytidylyltransferase (EC 2.7.7.41), encoded by SEEM5318_RS10825.
- CDP-1,2-dianteisopentadecanoylglycerol (12-methyl-tetradecanoyl, anteiso-C15) + Glycerol 3-phosphate => CMP + H+ + Phosphatidylglycerophosphate (12-methyl-tetradecanoyl, anteiso-C15) in the cytosol. anteisopentadecanoyl-CDPdiacylglycerolsn-glycerol-3-phosphate 3-phosphatidyltransferase (EC 2.7.8.5), encoded by SEEM5318_RS04025.
- H2O + Phosphatidylglycerophosphate (12-methyl-tetradecanoyl, anteiso-C15) => Phosphatidylglycerol (12-methyl-tetradecanoyl, anteiso-C15) + phosphate in the cytosol. anteisopentadecanoyl-Phosphatidylglycerophosphate phosphohydrolase (EC 3.1.3.27), encoded by SEEM5318_RS00945 or SEEM5318_RS15695.
- CDP-1,2-dianteisopentadecanoylglycerol (12-methyl-tetradecanoyl, anteiso-C15) + L-serine => CMP + H+ + Phosphatidylserine (12-methyl-tetradecanoyl, anteiso-C15) in the cytosol. anteisopentadecanoyl-CDPdiacylglycerol-serine O-phosphatidyltransferase (EC 2.7.8.8), encoded by SEEM5318_RS05575.
- H+ + Phosphatidylserine (12-methyl-tetradecanoyl, anteiso-C15) => CO2 + Phosphatidylethanolamine (12-methyl-tetradecanoyl, anteiso-C15) in the cytosol. anteisopentadecanoyl-phosphatidylserine decarboxylase (EC 4.1.1.65), encoded by SEEM5318_RS17775.
- fa12coa,Anteiso-C17:0 CoA Anteisoheptadecanoyl-CoA + Glycerol 3-phosphate => 1-anteisoheptadecanoyl-sn-glycerol 3-phosphate (14-methyl-hexadecanoyl, anteiso-C17) + CoA in the cytosol. anteisoheptadecanoyl-glycerol-3-phosphate O-acyltransferase (EC 2.3.1.15), encoded by SEEM5318_RS17145 or (SEEM5318_RS12060 and SEEM5318_RS13695).
- 1-anteisoheptadecanoyl-sn-glycerol 3-phosphate (14-methyl-hexadecanoyl, anteiso-C17) + fa12coa,Anteiso-C17:0 CoA Anteisoheptadecanoyl-CoA => CoA + 1,2-dianteisoheptadecanoyl-sn-glycerol 3-phosphate (14-methyl-hexadecanoyl, anteiso-C17) in the cytosol. anteisoheptadecanoyl-1-acylglycerol-3-phosphate O-acyltransferase (EC 2.3.1.51), encoded by SEEM5318_RS13865.
- CTP + H+ + 1,2-dianteisoheptadecanoyl-sn-glycerol 3-phosphate (14-methyl-hexadecanoyl, anteiso-C17) => CDP-1,2-dianteisoheptadecanoylglycerol (14-methyl-hexadecanoyl, anteiso-C17) + Diphosphate in the cytosol. anteisoheptadecanoyl-phosphatidate cytidylyltransferase (EC 2.7.7.41), encoded by SEEM5318_RS10825.

Subsystem: Glycerophospholipid metabolism